Path2Models BMID000000142838: Folate biosynthesis
Organism: Neisseria meningitidis serogroup A (strain WUE 2594)
19 reactions and 9 genes.
The model assigns no subsystems; reactions are grouped by the KEGG pathway of their KEGG reaction, so a group may be only a fragment of its pathway. Arrows are two-way because the pipeline did not curate directions.

1. dihydrofolate:NAD+ oxidoreductase (MNXR14999_i), EC 1.5.1.3
   H(+) + NADH(2-) + folate <=> dihydrofolate(2-) + NAD(+)  (intracellular)
   Genes: NMAA_1679
   KEGG R02235

2. 5,6,7,8-tetrahydrofolate:NAD+ oxidoreductase (MNXR14705_i), EC 1.5.1.3
   H(+) + NADH(2-) + dihydrofolate(2-) <=> (6S)-5,6,7,8-tetrahydrofolate + NAD(+)  (intracellular)
   Genes: NMAA_1679
   KEGG R00936

3. 5,6,7,8-tetrahydrofolate:NAD+ oxidoreductase (MNXR14706_i), EC 1.5.1.3
   2 H(+) + 2 NADH(2-) + folate <=> (6S)-5,6,7,8-tetrahydrofolate + 2 NAD(+)  (intracellular)
   Genes: NMAA_1679
   KEGG R00937

4. 5,6,7,8-tetrahydrofolate:NADP+ oxidoreductase (MNXR1561_i), EC 1.5.1.3
   H(+) + dihydrofolate(2-) + NADPH <=> NADP(+) + (6S)-5,6,7,8-tetrahydrofolate  (intracellular)
   Genes: NMAA_1679
   KEGG R00939

5. dihydrofolate:NADP+ oxidoreductase (MNXR2269_i), EC 1.5.1.3
   H(+) + NADPH + folate <=> dihydrofolate(2-) + NADP(+)  (intracellular)
   Genes: NMAA_1679
   KEGG R02236

6. 7,8-dihydropteroate:L-glutamate ligase (ADP-forming) (MNXR32670_i), EC 6.3.2.12, 6.3.2.17
   H(+) + dihydrofolate(2-) + ADP + phosphate <=> ATP + L-glutamate + 7,8-dihydropteroate  (intracellular)
   Genes: NMAA_0530
   KEGG R02237

7. 2-amino-4-hydroxy-6-hydroxymethyl-7,8-dihydropteridine-diphosphate:4-aminobenzoate 2-amino-4-hydroxydihydropteridine-6-methenyltransferase (MNXR55231_i), EC 2.5.1.15
   2-Amino-4-hydroxy-6-hydroxymethyl-7,8-dihydropteridine diphosphate + 4-aminobenzoate <=> diphosphate(3-) + 7,8-dihydropteroate  (intracellular)
   Genes: NMAA_1408
   KEGG R03067

8. 2-amino-4-hydroxy-6-hydroxymethyl-7,8-dihydropteridine:4-aminobenzoate 2-amino-4-hydroxydihydropteridine-6-methenyltransferase (MNXR1587_i), EC 2.5.1.15
   H2O + 7,8-dihydropteroate <=> 4-aminobenzoate + 2-amino-6-(hydroxymethyl)-7,8-dihydropteridin-4-ol  (intracellular)
   Genes: NMAA_1408
   KEGG R03066

9. ATP:2-amino-4-hydroxy-6-hydroxymethyl-7,8-dihydropteridine 6'-pyrophosphotransferase (MNXR55638_i), EC 2.7.6.3
   H(+) + 2-Amino-4-hydroxy-6-hydroxymethyl-7,8-dihydropteridine diphosphate + AMP <=> ATP + 2-amino-6-(hydroxymethyl)-7,8-dihydropteridin-4-ol  (intracellular)
   Genes: NMAA_0579
   KEGG R03503

10. 2-amino-4-hydroxy-6-(D-erythro-1,2,3-trihydroxypropyl)-7,8-dihydropteridine glycolaldehyde-lyase (MNXR1567_i), EC 4.1.2.25
   7,8-dihydroneopterin <=> glycolaldehyde + 2-amino-6-(hydroxymethyl)-7,8-dihydropteridin-4-ol  (intracellular)
   Genes: NMAA_0829
   KEGG R03504

11. 4-amino-4-deoxychorismate pyruvate-lyase (MNXR467_i), EC 4.1.3.38
   H(+) + pyruvate + 4-aminobenzoate <=> 4-amino-4-deoxychorismate(1-)  (intracellular)
   Genes: NMAA_0185
   KEGG R05553

12. chorismate:L-glutamine aminotransferase (MNXR30623_i), EC 2.6.1.85
   chorismate(2-) + L-glutamine zwitterion <=> 4-amino-4-deoxychorismate(1-) + L-glutamate  (intracellular)
   Genes: NMAA_0185
   KEGG R01716

13. Tetrahydrofolyl-[Glu](n):L-glutamate gamma-ligase (ADP-forming) (MNXR36005_i), EC 6.3.2.17
   Tetrahydrofolyl-[Glu](n) + ATP + L-glutamate <=> Tetrahydrofolyl-[Glu](n) + ADP + phosphate  (intracellular)
   Genes: NMAA_0530
   KEGG R04241

14. Tetrahydrofolate:L-glutamate gamma-ligase (ADP-forming) (MNXR55940_i), EC 6.3.2.17
   ATP + (6S)-5,6,7,8-tetrahydrofolate + L-glutamate <=> a tetrahydrofolate-glutamate + ADP + phosphate  (intracellular)
   Genes: NMAA_0530
   KEGG R00942

15. 5,6,7,8-tetrahydrofolate:NADP+ oxidoreductase (MNXR14707_i), EC 1.5.1.3
   2 H(+) + 2 NADPH + folate <=> 2 NADP(+) + (6S)-5,6,7,8-tetrahydrofolate  (intracellular)
   Genes: NMAA_1679
   KEGG R00940

16. 7-aminomethyl-7-carbaguanine:NADP+ oxidoreductase (MNXR8748_i), EC 1.7.1.13
   3 H(+) + 7-cyano-7-deazaguanine + 2 NADPH <=> 7-ammoniomethyl-7-deazaguanine + 2 NADP(+)  (intracellular)
   Genes: NMAA_1670
   KEGG R07605

17. 7-carboxy-7-carbaguanine:ammonia ligase (ADP-forming) (MNXR19155_i), EC 6.3.4.20
   H(+) + H2O + 7-cyano-7-deazaguanine + ADP + phosphate <=> NH4(+) + ATP + 7-carboxy-7-deazaguanine  (intracellular)
   Genes: NMAA_0368
   KEGG R09978

18. 2-amino-4-hydroxy-6-(erythro-1,2,3-trihydroxypropyl) dihydropteridine triphosphate lyase (MNXR4511_i), EC 4.2.3.12
   H(+) + triphosphate(4-) + 6-pyruvoyl-5,6,7,8-tetrahydropterin <=> H(+) + 7,8-dihydroneopterin 3'-triphosphate(4-)  (intracellular)
   Genes: NMAA_0370
   KEGG R04286

19. 7,8-dihydroneopterin 3'-triphosphate acetaldehyde-lyase (6-carboxy-5,6,7,8-tetrahydropterin and triphosphate-forming) (MNXR19140_i), EC 4.1.2.50
   H(+) + H2O + 7,8-dihydroneopterin 3'-triphosphate(4-) <=> 2 H(+) + 6-carboxy-5,6,7,8-tetrahydropterin + triphosphate(4-) + acetaldehyde  (intracellular)
   Genes: NMAA_0370
   KEGG R09959